One subsystem of filtered-Reactions.tbl (DriesClose/Validation-PaRMMoSaHN), a genome-scale metabolic model of an organism or community that the file does not name: 18 reactions and 8 genes.

1. 2-phospho-D-glycerate hydro-lyase (phosphoenolpyruvate-forming), EC 4.2.1.11
   2-Phospho-D-glycerate <=> H2O + Phosphoenolpyruvate  (cytosol)
   Genes: OCPOBL_03835

2. ATP:pyruvate 2-O-phosphotransferase, EC 2.7.1.40
   H+ + ADP + Phosphoenolpyruvate => Pyruvate + ATP  (cytosol)
   Genes: OCPOBL_28815

3. GTP:pyruvate 2-O-phosphotransferase, EC 2.7.1.40
   H+ + Phosphoenolpyruvate + GDP => Pyruvate + GTP  (cytosol)
   Genes: OCPOBL_28815

4. CTP:pyruvate 2-O-phosphotransferase, EC 2.7.1.40
   H+ + Phosphoenolpyruvate + CDP => Pyruvate + CTP  (cytosol)
   Genes: OCPOBL_28815

5. UTP:pyruvate 2-O-phosphotransferase, EC 2.7.1.40
   H+ + UDP + Phosphoenolpyruvate => Pyruvate + UTP  (cytosol)
   Genes: OCPOBL_28815

6. ITP:pyruvate 2-O-phosphotransferase, EC 2.7.1.40
   H+ + Phosphoenolpyruvate + IDP => Pyruvate + ITP  (cytosol)
   Genes: OCPOBL_28815

7. dATP:pyruvate 2-O-phosphotransferase, EC 2.7.1.40
   H+ + Phosphoenolpyruvate + dADP => Pyruvate + dATP  (cytosol)
   Genes: OCPOBL_28815

8. dGTP:pyruvate 2-O-phosphotransferase, EC 2.7.1.40
   H+ + Phosphoenolpyruvate + dGDP => Pyruvate + dGTP  (cytosol)
   Genes: OCPOBL_28815

9. NTP:pyruvate O2-phosphotransferase, EC 2.7.1.40
   H+ + Phosphoenolpyruvate + NDP => Pyruvate + NTP  (cytosol)
   Genes: OCPOBL_28815

10. D-fructose-1,6-bisphosphate D-glyceraldehyde-3-phosphate-lyase (glycerone-phosphate-forming), EC 4.1.2.13, 4.1.2.7
   D-fructose-1,6-bisphosphate <=> Glycerone-phosphate + Glyceraldehyde3-phosphate  (cytosol)
   Genes: OCPOBL_10280 or OCPOBL_11125

11. D-glyceraldehyde-3-phosphate aldose-ketose-isomerase, EC 5.3.1.1
   Glyceraldehyde3-phosphate <=> Glycerone-phosphate  (cytosol)
   Genes: OCPOBL_03765

12. Sedoheptulose 1,7-bisphosphate D-glyceraldehyde-3-phosphate-lyase, EC 4.1.2.13, 4.1.2.7
   Sedoheptulose 1,7-bisphosphate <=> Glycerone-phosphate + D-Erythrose4-phosphate  (cytosol)
   Genes: OCPOBL_10280 or OCPOBL_11125

13. D-Fructose 1-phosphate D-glyceraldehyde-3-phosphate-lyase, EC 4.1.2.13, 4.1.2.7
   D-fructose-1-phosphate <=> Glycerone-phosphate + D-Glyceraldehyde  (cytosol)
   Genes: OCPOBL_10280 or OCPOBL_11125

14. beta-D-fructose-1,6-bisphosphate D-glyceraldehyde-3-phosphate-lyase (glycerone-phosphate-forming), EC 4.1.2.13, 4.1.2.7
   1,6-di-O-phosphonato-beta-D-fructofuranose <=> Glycerone-phosphate + Glyceraldehyde3-phosphate  (cytosol)
   Genes: OCPOBL_10280 or OCPOBL_11125

15. D-Glyceraldehyde-3-phosphate:NAD+ oxidoreductase(phosphorylating), EC 1.2.1.12
   Phosphate + NAD + Glyceraldehyde3-phosphate <=> H+ + NADH + 1,3-Bisphospho-D-glycerate  (cytosol)
   Genes: OCPOBL_03755

16. ATP:3-phospho-D-glycerate 1-phosphotransferase, EC 2.7.2.3
   ATP + 3-Phosphoglycerate <=> ADP + 1,3-Bisphospho-D-glycerate  (cytosol)
   Genes: OCPOBL_03760

17. 2-Phospho-D-glycerate 2,3-phosphomutase, EC 5.4.2.12
   2-Phospho-D-glycerate <=> 3-Phosphoglycerate  (cytosol)
   Genes: OCPOBL_03795

18. 3-Phospho-D-erythronate hydro-lyase, EC 4.2.1.11
   3-Phospho-D-erythronate <=> H2O + Phosphoenol-4-deoxy-3-tetrulosonate  (cytosol)
   Genes: OCPOBL_03835

Genes: OCPOBL_28815, OCPOBL_03835, OCPOBL_03765, OCPOBL_03755, OCPOBL_10280, OCPOBL_11125, OCPOBL_03760, OCPOBL_03795

Subsystem: PWY-8404